One subsystem of 342617.7 (emmamglass/PATHGENN), a genome-scale metabolic model of Streptococcus agalactiae CJB111: 5 reactions and 11 genes.
The model file names no subsystems; reactions are grouped by the subsystem or pathway that their identifiers have in BiGG, VMH, KEGG or MetaCyc, so a group may be only a fragment of its pathway.
Gene identifiers with a prefix, such as sage:EN72_04265, appear to be sequence matches in KEGG and can belong to other species.

- 2-Phosphoglycolate + H2O -> Glycolate + Phosphate in the cytosol. Phosphoglycolate Phosphatase, Glyoxysomal (EC 3.1.3.18), encoded by sage:EN72_04265 or rain:Rai3103_14500 or nik:F5I99_09410.
- NAD + Glycolate <-> NADH + Glyoxalate + H+ in the cytosol. Glycolate dehydrogenase (NAD) (EC 1.1.1.26, 1.1.1.29, 1.1.99.14), encoded by sgc:A964_1726.
- 4-Hydroxy-2-oxoglutarate <-> Glyoxalate + Pyruvate in the cytosol. 2-Keto-4-Hydroxyglutaric Aldolase (EC 4.1.3.16, 4.1.3.42), encoded by sagm:BSA_7900 or sags:SaSA20_1561.
- NAD + Glycine + Tetrahydrofolate <-> NADH + CO2 + NH3 + 5-10-Methylenetetrahydrofolate in the cytosol. Aminomethyltransferase (EC 1.4.4.2, 1.8.1.4, 2.1.2.10), encoded by ckn:Calkro_1927 or san:gbs1093 or sag:SAG0881 or led:BBK82_43710.
- 2 H2O2 -> 2 H2O + O2 in the cytosol. CAT (EC 1.11.1.21, 1.11.1.6), encoded by rsa:RSal33209_0845.

Genes: sage:EN72_04265, rain:Rai3103_14500, nik:F5I99_09410, ckn:Calkro_1927, san:gbs1093, sag:SAG0881, led:BBK82_43710, rsa:RSal33209_0845, sagm:BSA_7900, sags:SaSA20_1561, sgc:A964_1726

Subsystem: Glyoxylate and dicarboxylate metabolism